yeast_7_00_cobra_with_groups (cnapy-org/metabolic-pathway-maps): Reactions with no subsystem (part 7 of 12)
Organism: Saccharomyces cerevisiae S288C
2210 reactions and 661 genes.

1085. isa MIPC (r_1514)
   mannosylinositol phosphorylceramide A (C26) => mannosylinositol phosphorylceramide  (Golgi)

1086. MIPC synthase (r_0749)
   inositol-P-ceramide B' (C24) + GDP-alpha-D-mannose => mannosylinositol phosphorylceramide B' (C24) + GDP  (Golgi)
   Genes: (CSH1 and CSG2) or (SUR1 and CSG2)

1087. isa MIPC (r_1509)
   mannosylinositol phosphorylceramide B' (C24) => 0.964286 mannosylinositol phosphorylceramide  (Golgi)

1088. PI 3,5-P2 phosphatase (1-16:0, 2-18:1), cytoplasm (r_3188)
   H2O + 1-phosphatidyl-1D-myo-inositol 3,5-bisphosphate (1-16:0, 2-18:1) => phosphate + 1-phosphatidyl-1D-myo-inositol 3-phosphate (1-16:0, 2-18:1)  (cytoplasm)
   Genes: INP52 or INP53

1089. PI 3-P phosphatase (1-16:0, 2-18:1), cytoplasm (r_3124)
   1-phosphatidyl-1D-myo-inositol 3-phosphate (1-16:0, 2-18:1) + H2O => phosphate + 1-phosphatidyl-1D-myo-inositol (1-16:0, 2-18:1)  (cytoplasm)
   Genes: INP52 or INP53 or YMR1

1090. isa 1-phosphatidyl-1D-myo-inositol for PI (1-16:0, 2-18:1) (r_3967)
   1-phosphatidyl-1D-myo-inositol (1-16:0, 2-18:1) => 1-phosphatidyl-1D-myo-inositol  (cytoplasm)

1091. thioredoxin (r_1037)
   TRX1 + hydrogen peroxide => 2 H2O + TRX1 disulphide  (nucleus)
   Genes: (DOT5 and TRX2) or (TRX1 and DOT5)

1092. fatty-acid--CoA ligase (cerotic acid), lipid particle (r_2218)
   ATP + coenzyme A + cerotic acid <=> AMP + diphosphate + hexacosanoyl-CoA  (lipid particle)
   Genes: FAT1

1093. fatty-acid--CoA ligase (behenate), cell envelope (r_2210)
   coenzyme A + ATP + behenate <=> AMP + diphosphate + docosanoyl-CoA  (cell envelope)
   Genes: FAA3

1094. fatty-acid--CoA ligase (lignoceric acid), cell envelope (r_2211)
   coenzyme A + ATP + lignoceric acid <=> AMP + tetracosanoyl-CoA + diphosphate  (cell envelope)
   Genes: FAA3

1095. fatty-acid--CoA ligase (behenate), lipid particle (r_2216)
   ATP + coenzyme A + behenate <=> AMP + docosanoyl-CoA + diphosphate  (lipid particle)
   Genes: FAT1

1096. fatty-acid--CoA ligase (lignoceric acid), lipid particle (r_2217)
   ATP + lignoceric acid + coenzyme A <=> AMP + diphosphate + tetracosanoyl-CoA  (lipid particle)
   Genes: FAT1

1097. phosphatidylinositol 3-kinase (1-16:1, 2-16:1), vacuolar membrane (r_2853)
   ATP + 1-phosphatidyl-1D-myo-inositol (1-16:1, 2-16:1) => ADP + H+ + 1-phosphatidyl-1D-myo-inositol 3-phosphate (1-16:1, 2-16:1)  (vacuolar membrane)
   Genes: VPS34 and VPS15

1098. PI 3-P 5-kinase (1-16:1, 2-16:1), vacuolar membrane (r_2877)
   ATP + 1-phosphatidyl-1D-myo-inositol 3-phosphate (1-16:1, 2-16:1) => ADP + H+ + 1-phosphatidyl-1D-myo-inositol 3,5-bisphosphate (1-16:1, 2-16:1)  (vacuolar membrane)
   Genes: FAB1

1099. PI 3,5-P2 phosphatase (1-16:1, 2-16:1), vacuolar membrane (r_3217)
   H2O + 1-phosphatidyl-1D-myo-inositol 3,5-bisphosphate (1-16:1, 2-16:1) => 1-phosphatidyl-1D-myo-inositol 3-phosphate (1-16:1, 2-16:1) + phosphate  (vacuolar membrane)
   Genes: FIG4 and VAC14

1100. phosphatidylinositol 4-kinase (1-18:0, 2-18:1), nucleus (r_2850)
   ATP + 1-phosphatidyl-1D-myo-inositol (1-18:0, 2-18:1) => H+ + ADP + 1-phosphatidyl-1D-myo-inositol 4-phosphate (1-18:0, 2-18:1)  (nucleus)
   Genes: PIK1

1101. PI 4-P 5-kinase (1-18:0, 2-18:1), nucleus (r_2866)
   ATP + 1-phosphatidyl-1D-myo-inositol 4-phosphate (1-18:0, 2-18:1) => H+ + 1-phosphatidyl-1D-myo-inositol 4,5-bisphosphate (1-18:0, 2-18:1) + ADP  (nucleus)
   Genes: MSS4

1102. PI 4,5-P2 phospholipase C (1-18:0, 2-18:1), nucleus (r_3096)
   H2O + 1-phosphatidyl-1D-myo-inositol 4,5-bisphosphate (1-18:0, 2-18:1) => H+ + 1D-myo-inositol 1,4,5-trisphosphate + diglyceride (1-18:0, 2-18:1)  (nucleus)
   Genes: PLC1

1103. phosphatidylinositol 4-kinase (1-18:1, 2-18:1), nucleus (r_2851)
   ATP + 1-phosphatidyl-1D-myo-inositol (1-18:1, 2-18:1) => H+ + 1-phosphatidyl-1D-myo-inositol 4-phosphate (1-18:1, 2-18:1) + ADP  (nucleus)
   Genes: PIK1

1104. PI 4-P 5-kinase (1-18:1, 2-18:1), nucleus (r_2867)
   ATP + 1-phosphatidyl-1D-myo-inositol 4-phosphate (1-18:1, 2-18:1) => H+ + 1-phosphatidyl-1D-myo-inositol 4,5-bisphosphate (1-18:1, 2-18:1) + ADP  (nucleus)
   Genes: MSS4

1105. PI 4,5-P2 phospholipase C (1-18:1, 2-18:1), nucleus (r_3097)
   H2O + 1-phosphatidyl-1D-myo-inositol 4,5-bisphosphate (1-18:1, 2-18:1) => H+ + 1D-myo-inositol 1,4,5-trisphosphate + diglyceride (1-18:1, 2-18:1)  (nucleus)
   Genes: PLC1

1106. phosphatidylinositol 3-kinase (1-18:0, 2-16:1), vacuolar membrane (r_2854)
   ATP + 1-phosphatidyl-1D-myo-inositol (1-18:0, 2-16:1) => ADP + 1-phosphatidyl-1D-myo-inositol 3-phosphate (1-18:0, 2-16:1) + H+  (vacuolar membrane)
   Genes: VPS34 and VPS15

1107. PI 3-P 5-kinase (1-18:0, 2-16:1), vacuolar membrane (r_2878)
   1-phosphatidyl-1D-myo-inositol 3-phosphate (1-18:0, 2-16:1) + ATP => ADP + H+ + 1-phosphatidyl-1D-myo-inositol 3,5-bisphosphate (1-18:0, 2-16:1)  (vacuolar membrane)
   Genes: FAB1

1108. PI 3,5-P2 phosphatase (1-18:0, 2-16:1), vacuolar membrane (r_3218)
   1-phosphatidyl-1D-myo-inositol 3,5-bisphosphate (1-18:0, 2-16:1) + H2O => 1-phosphatidyl-1D-myo-inositol 3-phosphate (1-18:0, 2-16:1) + phosphate  (vacuolar membrane)
   Genes: FIG4 and VAC14

1109. phosphatidylinositol 3-kinase (1-18:1, 2-16:1), vacuolar membrane (r_2855)
   1-phosphatidyl-1D-myo-inositol (1-18:1, 2-16:1) + ATP => ADP + 1-phosphatidyl-1D-myo-inositol 3-phosphate (1-18:1, 2-16:1) + H+  (vacuolar membrane)
   Genes: VPS34 and VPS15

1110. PI 3-P 5-kinase (1-18:1, 2-16:1), vacuolar membrane (r_2879)
   1-phosphatidyl-1D-myo-inositol 3-phosphate (1-18:1, 2-16:1) + ATP => ADP + H+ + 1-phosphatidyl-1D-myo-inositol 3,5-bisphosphate (1-18:1, 2-16:1)  (vacuolar membrane)
   Genes: FAB1

1111. PI 3,5-P2 phosphatase (1-18:1, 2-16:1), vacuolar membrane (r_3219)
   1-phosphatidyl-1D-myo-inositol 3,5-bisphosphate (1-18:1, 2-16:1) + H2O => 1-phosphatidyl-1D-myo-inositol 3-phosphate (1-18:1, 2-16:1) + phosphate  (vacuolar membrane)
   Genes: FIG4 and VAC14

1112. phosphatidylinositol 3-kinase (1-18:0, 2-18:1), vacuolar membrane (r_2858)
   ATP + 1-phosphatidyl-1D-myo-inositol (1-18:0, 2-18:1) => ADP + H+ + 1-phosphatidyl-1D-myo-inositol 3-phosphate (1-18:0, 2-18:1)  (vacuolar membrane)
   Genes: VPS34 and VPS15

1113. PI 3-P 5-kinase (1-18:0, 2-18:1), vacuolar membrane (r_2882)
   ATP + 1-phosphatidyl-1D-myo-inositol 3-phosphate (1-18:0, 2-18:1) => ADP + 1-phosphatidyl-1D-myo-inositol 3,5-bisphosphate (1-18:0, 2-18:1) + H+  (vacuolar membrane)
   Genes: FAB1

1114. PI 3,5-P2 phosphatase (1-18:0, 2-18:1), vacuolar membrane (r_3222)
   1-phosphatidyl-1D-myo-inositol 3,5-bisphosphate (1-18:0, 2-18:1) + H2O => phosphate + 1-phosphatidyl-1D-myo-inositol 3-phosphate (1-18:0, 2-18:1)  (vacuolar membrane)
   Genes: FIG4 and VAC14

1115. phosphatidylinositol 3-kinase (1-18:1, 2-18:1), vacuolar membrane (r_2859)
   ATP + 1-phosphatidyl-1D-myo-inositol (1-18:1, 2-18:1) => ADP + H+ + 1-phosphatidyl-1D-myo-inositol 3-phosphate (1-18:1, 2-18:1)  (vacuolar membrane)
   Genes: VPS34 and VPS15

1116. PI 3-P 5-kinase (1-18:1, 2-18:1), vacuolar membrane (r_2883)
   ATP + 1-phosphatidyl-1D-myo-inositol 3-phosphate (1-18:1, 2-18:1) => ADP + 1-phosphatidyl-1D-myo-inositol 3,5-bisphosphate (1-18:1, 2-18:1) + H+  (vacuolar membrane)
   Genes: FAB1

1117. PI 3,5-P2 phosphatase (1-18:1, 2-18:1), vacuolar membrane (r_3223)
   1-phosphatidyl-1D-myo-inositol 3,5-bisphosphate (1-18:1, 2-18:1) + H2O => 1-phosphatidyl-1D-myo-inositol 3-phosphate (1-18:1, 2-18:1) + phosphate  (vacuolar membrane)
   Genes: FIG4 and VAC14

1118. sulfate adenylyltransferase (ADP) (r_1026)
   ADP + sulphate + H+ => phosphate + 5'-adenylyl sulfate  (cytoplasm)
   Genes: APA1

1119. adenylyl-sulfate kinase (r_0154)
   5'-adenylyl sulfate + ATP => ADP + 3'-phospho-5'-adenylyl sulfate + H+  (cytoplasm)
   Genes: MET14

1120. phosphoadenylyl-sulfate reductase (thioredoxin) (r_0883)
   3'-phospho-5'-adenylyl sulfate + TRX1 => adenosine 3',5'-bismonophosphate + 2 H+ + TRX1 disulphide + sulphite  (cytoplasm)
   Genes: (MET16 and TRX2) or (TRX1 and MET16)

1121. 3',5'-bisphosphate nucleotidase (r_0032)
   H2O + adenosine 3',5'-bismonophosphate => phosphate + AMP  (cytoplasm)
   Genes: MET22

1122. IPS phospholipase C (r_0647)
   inositol-P-ceramide A (C26) + H2O => 1D-myo-inositol 1-phosphate + ceramide-1 (C26)  (endoplasmic reticulum)
   Genes: ISC1

1123. sulfate adenylyltransferase (r_1025)
   sulphate + H+ + ATP => 5'-adenylyl sulfate + diphosphate  (cytoplasm)
   Genes: MET3

1124. DAG lipase (1-16:1, 2-18:1), mitochondrion (r_3305)
   diglyceride (1-16:1, 2-18:1) + H2O => H+ + oleate + 1-monoglyceride (16:1)  (mitochondrion)
   Genes: TGL2

1125. DAG lipase (1-16:0, 2-18:1), mitochondrion (r_3304)
   diglyceride (1-16:0, 2-18:1) + H2O => 1-monoglyceride (16:0) + H+ + oleate  (mitochondrion)
   Genes: TGL2

1126. DAG lipase (1-18:1, 2-18:1), mitochondrion (r_3307)
   diglyceride (1-18:1, 2-18:1) + H2O => 1-monoglyceride (18:1) + oleate + H+  (mitochondrion)
   Genes: TGL2

1127. DAG lipase (1-18:0, 2-18:1), mitochondrion (r_3306)
   diglyceride (1-18:0, 2-18:1) + H2O => H+ + 1-monoglyceride (18:0) + oleate  (mitochondrion)
   Genes: TGL2

1128. ribonucleotide reductase (r_0979)
   GDP + TRX1 => H2O + TRX1 disulphide + dGDP  (nucleus)
   Genes: RNR1 or RNR4 or RNR2 or RNR3

1129. ribonucleoside-triphosphate reductase (GTP) (r_0972)
   GTP + TRX1 => TRX1 disulphide + H2O + dGTP  (cytoplasm)
   Genes: TRX2

1130. nucleoside-triphosphatase (dGTP) (r_1975)
   dGTP + H2O => phosphate + H+ + dGDP  (cytoplasm)

1131. nucleoside diphosphate kinase (r_0798)
   ATP + dGDP => ADP + dGTP  (cytoplasm)
   Genes: YNK1

1132. nucleoside-diphosphatase (dGDP) (r_1974)
   H2O + dGDP => dGMP + phosphate + H+  (cytoplasm)

1133. 5'-nucleotidase (dGMP) (r_1616)
   dGMP + H2O => 2'-deoxyguanosine + phosphate  (cytoplasm)

1134. ribonucleotide reductase (r_0977)
   TRX1 + CDP => H2O + TRX1 disulphide + dCDP  (nucleus)
   Genes: RNR1 or RNR4 or RNR2 or RNR3

1135. ribonucleotide reductase (r_0975)
   TRX1 + ADP => H2O + TRX1 disulphide + dADP  (nucleus)
   Genes: RNR1 or RNR4 or RNR2 or RNR3

1136. serine palmitotransferase (r_0993)
   L-serine + palmitoyl-CoA => carbon dioxide + coenzyme A + 3-ketosphinganine  (endoplasmic reticulum)
   Genes: LCB2 and LCB1

1137. 3-dehydrosphinganine reductase (r_0041)
   3-ketosphinganine + 2 H+ + NADPH => sphinganine + NADP(+)  (endoplasmic reticulum)
   Genes: TSC10

1138. sphingolipid long chain base kinase (sphinganine) (r_1007)
   sphinganine + ATP => ADP + H+ + sphinganine 1-phosphate  (endoplasmic reticulum)
   Genes: LCB4 or LCB5

1139. sphinganine phosphate lyase (r_1003)
   sphinganine 1-phosphate => hexadecanal + O-phosphoethanolamine  (endoplasmic reticulum)
   Genes: DPL1

1140. sphingoid base-phosphate phosphatase (sphinganine 1-phosphatase) (r_1005)
   sphinganine 1-phosphate + H2O => sphinganine + phosphate  (endoplasmic reticulum)
   Genes: YSR3 or LCB3

1141. ceramide-1 synthase (24C) (r_0263)
   sphinganine + tetracosanoyl-CoA => ceramide-1 (C24) + coenzyme A + H+  (endoplasmic reticulum)
   Genes: (LAC1 and LIP1) or (LAG1 and LIP1)

1142. ceramide-1 synthase (26C) (r_0264)
   hexacosanoyl-CoA + sphinganine => coenzyme A + ceramide-1 (C26) + H+  (endoplasmic reticulum)
   Genes: (LAC1 and LIP1) or (LAG1 and LIP1)

1143. phytosphingosine synthesis (r_0922)
   oxygen + NADPH + sphinganine + H+ => phytosphingosine + H2O + NADP(+)  (endoplasmic reticulum)
   Genes: SUR2

1144. amidase (r_0199)
   4-guanidinobutanamide + H2O => 4-guanidinobutanoic acid + ammonium  (cytoplasm)
   Genes: HER2

1145. alpha-glucosidase (r_0198)
   H2O + maltose => 2 D-glucose  (cytoplasm)
   Genes: IMA5 or IMA3 or MAL32 or MAL12 or IMA1 or IMA4

1146. hexokinase (D-glucose:ATP) (r_0534)
   D-glucose + ATP => ADP + D-glucose 6-phosphate + H+  (cytoplasm)
   Genes: HXK2 or HXK1 or GLK1

1147. phosphoglucomutase (r_0888)
   D-glucose 6-phosphate <=> D-glucose 1-phosphate  (cytoplasm)
   Genes: PRM15 or PGM2 or PGM1

1148. UDPglucose--hexose-1-phosphate uridylyltransferase (r_1071)
   alpha-D-galactose 1-phosphate + UDP-D-glucose <=> D-glucose 1-phosphate + UDP-D-galactose  (cytoplasm)
   Genes: GAL7

1149. UTP-glucose-1-phosphate uridylyltransferase (r_1084)
   H+ + UTP + D-glucose 1-phosphate <=> diphosphate + UDP-D-glucose  (cytoplasm)
   Genes: UGP1

1150. alpha,alpha-trehalose-phosphate synthase (UDP-forming) (r_0195)
   D-glucose 6-phosphate + UDP-D-glucose => UDP + H+ + alpha,alpha-trehalose 6-phosphate  (cytoplasm)
   Genes: (TPS1 and TPS2 and TPS3) or (TSL1 and TPS1 and TPS2)

1151. trehalose-phosphatase (r_1051)
   H2O + alpha,alpha-trehalose 6-phosphate => phosphate + trehalose  (cytoplasm)
   Genes: (TPS1 and TPS2 and TPS3) or (TSL1 and TPS1 and TPS2)

1152. alpha,alpha-trehalase (r_0194)
   H2O + trehalose => 2 D-glucose  (cytoplasm)
   Genes: NTH1

1153. glycogen (starch) synthase (r_0510)
   H2O + UDP-D-glucose => UDP + glycogen + H+  (cytoplasm)
   Genes: (GLG1 and GSY1) or (GLG2 and GSY1) or (GSY2 and GLG1) or (GSY2 and GLG2)

1154. glycogen phosphorylase (r_0511)
   phosphate + glycogen => D-glucose 1-phosphate  (cytoplasm)
   Genes: GPH1

1155. glucan 1,4-alpha-glucosidase (r_0463)
   glycogen + H2O => D-glucose  (cytoplasm)
   Genes: GDB1

1156. UDP-glucose:ergosterol glucosyltransferase (r_1068)
   ergosterol + UDP-D-glucose => UDP + H+ + ergosterol 3-beta-D-glucoside  (cytoplasm)
   Genes: ATG26

1157. UDPglucose 4-epimerase (r_1070)
   UDP-D-glucose <=> UDP-D-galactose  (cytoplasm)
   Genes: GAL10

1158. myo-inositol-1-phosphate synthase (r_0758)
   D-glucose 6-phosphate => 1D-myo-inositol 1-phosphate  (cytoplasm)
   Genes: INO1

1159. myo-inositol 1-phosphatase (r_0757)
   H2O + 1D-myo-inositol 1-phosphate => phosphate + myo-inositol  (cytoplasm)
   Genes: INM1 or INM2

1160. allantoinase, reaction (r_0190)
   H2O + allantoin <=> allantoate + H+  (cytoplasm)
   Genes: DAL1

1161. allantoate amidinohydrolase (r_0189)
   allantoate + H2O <=> ureidoglycolic acid + urea  (cytoplasm)
   Genes: DAL2

1162. urea carboxylase (r_1075)
   bicarbonate + urea + ATP => ADP + phosphate + urea-1-carboxylic acid + H+  (cytoplasm)
   Genes: DUR12

1163. allophanate hydrolase (r_0191)
   urea-1-carboxylic acid + H2O + 3 H+ => 2 ammonium + 2 carbon dioxide  (cytoplasm)
   Genes: DUR12

1164. ureidoglycolate hydrolase (r_1076)
   ureidoglycolic acid + H2O + 2 H+ => glyoxylate + carbon dioxide + 2 ammonium  (cytoplasm)
   Genes: DAL3

1165. alpha,alpha-trehalase (r_0193)
   trehalose + H2O => 2 D-glucose  (vacuole)
   Genes: ATH1

1166. alpha 1,2-mannosyltransferase (r_0192)
   beta-D-mannosyldiacetylchitobiosyldiphosphodolichol + GDP-alpha-D-mannose => alpha-D-mannosyl-beta-D-mannosyldiacetylchitobiosyldiphosphodolichol + H+ + GDP  (Golgi)
   Genes: KTR3 or KTR4 or KRE2 or YUR1 or KTR2 or KTR5 or KTR1 or KTR6

1167. phosphatidylinositol 4-kinase (1-18:1, 2-18:1), vacuolar membrane (r_2835)
   ATP + 1-phosphatidyl-1D-myo-inositol (1-18:1, 2-18:1) => ADP + H+ + 1-phosphatidyl-1D-myo-inositol 4-phosphate (1-18:1, 2-18:1)  (vacuolar membrane)
   Genes: LSB6

1168. MIPC synthase (r_0753)
   inositol-P-ceramide C (C24) + GDP-alpha-D-mannose => mannosylinositol phosphorylceramide C (C24) + GDP  (Golgi)
   Genes: (CSH1 and CSG2) or (SUR1 and CSG2)

1169. isa MIPC (r_1511)
   mannosylinositol phosphorylceramide C (C24) => 0.964286 mannosylinositol phosphorylceramide  (Golgi)

1170. MIPC synthase (r_0752)
   inositol-P-ceramide B (C26) + GDP-alpha-D-mannose => GDP + mannosylinositol phosphorylceramide B (C26)  (Golgi)
   Genes: (CSH1 and CSG2) or (SUR1 and CSG2)

1171. isa MIPC (r_1516)
   mannosylinositol phosphorylceramide B (C26) => mannosylinositol phosphorylceramide  (Golgi)

1172. MIPC synthase (r_0751)
   inositol-P-ceramide B (C24) + GDP-alpha-D-mannose => mannosylinositol phosphorylceramide B (C24) + GDP  (Golgi)
   Genes: (CSH1 and CSG2) or (SUR1 and CSG2)

1173. isa MIPC (r_1515)
   mannosylinositol phosphorylceramide B (C24) => 0.964286 mannosylinositol phosphorylceramide  (Golgi)

1174. MIPC synthase (r_0750)
   inositol-P-ceramide B' (C26) + GDP-alpha-D-mannose => GDP + mannosylinositol phosphorylceramide B' (C26)  (Golgi)
   Genes: (CSH1 and CSG2) or (SUR1 and CSG2)

1175. isa MIPC (r_1510)
   mannosylinositol phosphorylceramide B' (C26) => mannosylinositol phosphorylceramide  (Golgi)

1176. MIPC synthase (r_0756)
   inositol-P-ceramide D (C26) + GDP-alpha-D-mannose => GDP + mannosylinositol phosphorylceramide D (C26)  (Golgi)
   Genes: (CSH1 and CSG2) or (SUR1 and CSG2)

1177. isa MIPC (r_1518)
   mannosylinositol phosphorylceramide D (C26) => mannosylinositol phosphorylceramide  (Golgi)

1178. MIPC synthase (r_0755)
   inositol-P-ceramide D (C24) + GDP-alpha-D-mannose => mannosylinositol phosphorylceramide D (C24) + GDP  (Golgi)
   Genes: (CSH1 and CSG2) or (SUR1 and CSG2)

1179. isa MIPC (r_1517)
   mannosylinositol phosphorylceramide D (C24) => 0.964286 mannosylinositol phosphorylceramide  (Golgi)

1180. MIPC synthase (r_0754)
   inositol-P-ceramide C (C26) + GDP-alpha-D-mannose => mannosylinositol phosphorylceramide C (C26) + GDP  (Golgi)
   Genes: (CSH1 and CSG2) or (SUR1 and CSG2)

1181. isa MIPC (r_1512)
   mannosylinositol phosphorylceramide C (C26) => mannosylinositol phosphorylceramide  (Golgi)

1182. isa M(IP)2C (r_1484)
   inositol phosphomannosylinositol phosphoceramide B (C26) => inositol phosphomannosylinositol phosphoceramide  (Golgi)

1183. isa complex sphingolipid (r_1359)
   inositol phosphomannosylinositol phosphoceramide => complex sphingolipid  (Golgi)

1184. isa M(IP)2C (r_1485)
   inositol phosphomannosylinositol phosphoceramide C (C24) => 0.967742 inositol phosphomannosylinositol phosphoceramide  (Golgi)

1185. isa M(IP)2C (r_1486)
   inositol phosphomannosylinositol phosphoceramide C (C26) => inositol phosphomannosylinositol phosphoceramide  (Golgi)

1186. isa M(IP)2C (r_1487)
   inositol phosphomannosylinositol phosphoceramide D (C24) => 0.967742 inositol phosphomannosylinositol phosphoceramide  (Golgi)

1187. isa M(IP)2C (r_1480)
   inositol phosphomannosylinositol phosphoceramide A (C26) => inositol phosphomannosylinositol phosphoceramide  (Golgi)

1188. isa M(IP)2C (r_1481)
   inositol phosphomannosylinositol phosphoceramide B' (C24) => 0.967742 inositol phosphomannosylinositol phosphoceramide  (Golgi)

1189. isa M(IP)2C (r_1482)
   inositol phosphomannosylinositol phosphoceramide B' (C26) => inositol phosphomannosylinositol phosphoceramide  (Golgi)

1190. isa M(IP)2C (r_1483)
   inositol phosphomannosylinositol phosphoceramide B (C24) => 0.967742 inositol phosphomannosylinositol phosphoceramide  (Golgi)

1191. isa M(IP)2C (r_1488)
   inositol phosphomannosylinositol phosphoceramide D (C26) => inositol phosphomannosylinositol phosphoceramide  (Golgi)

1192. isa M(IP)2C (r_1489)
   inositol phosphomannosylinositol phosphoceramide A (C24) => 0.967742 inositol phosphomannosylinositol phosphoceramide  (endoplasmic reticulum)

1193. IPS phospholipase C (r_0599)
   H2O + mannosylinositol phosphorylceramide B' (C26) => mannose-1D-myo-inositol 1-phosphate + ceramide-2' (C26)  (endoplasmic reticulum)
   Genes: ISC1

1194. IPS phospholipase C (r_0598)
   mannosylinositol phosphorylceramide B' (C24) + H2O => mannose-1D-myo-inositol 1-phosphate + ceramide-2' (C24)  (endoplasmic reticulum)
   Genes: ISC1

1195. fructose-1-phosphate kinase (r_1797)
   D-fructose 1-phosphate + ATP => ADP + H+ + D-fructose 1,6-bisphosphate  (cytoplasm)

1196. CDP-diacylglycerol synthase (1-16:1, 2-18:1), mitochondrial membrane (r_2445)
   phosphatidate (1-16:1, 2-18:1) + H+ + CTP <=> diphosphate + CDP-diacylglycerol (1-16:1, 2-18:1)  (mitochondrial membrane)
   Genes: CDS1

1197. CDP-diacylglycerol synthase (1-16:0, 2-18:1), mitochondrial membrane (r_2444)
   H+ + CTP + phosphatidate (1-16:0, 2-18:1) <=> CDP-diacylglycerol (1-16:0, 2-18:1) + diphosphate  (mitochondrial membrane)
   Genes: CDS1

1198. CDP-diacylglycerol synthase (1-16:1, 2-16:1), mitochondrial membrane (r_2441)
   phosphatidate (1-16:1, 2-16:1) + H+ + CTP <=> diphosphate + CDP-diacylglycerol (1-16:1, 2-16:1)  (mitochondrial membrane)
   Genes: CDS1

1199. CDP-diacylglycerol synthase (1-18:1, 2-16:1), mitochondrial membrane (r_2443)
   H+ + CTP + phosphatidate (1-18:1, 2-16:1) <=> diphosphate + CDP-diacylglycerol (1-18:1, 2-16:1)  (mitochondrial membrane)
   Genes: CDS1

1200. CDP-diacylglycerol synthase (1-18:0, 2-16:1), mitochondrial membrane (r_2442)
   H+ + CTP + phosphatidate (1-18:0, 2-16:1) <=> diphosphate + CDP-diacylglycerol (1-18:0, 2-16:1)  (mitochondrial membrane)
   Genes: CDS1

1201. lysoPA phosphatase (16:0), Golgi membrane (r_3248)
   H2O + 1-acyl-sn-glycerol 3-phosphate (16:0) => phosphate + 1-monoglyceride (16:0)  (Golgi membrane)
   Genes: LPP1

1202. phosphatidylinositol 4-kinase (1-16:0, 2-18:1), nucleus (r_2848)
   ATP + 1-phosphatidyl-1D-myo-inositol (1-16:0, 2-18:1) => H+ + 1-phosphatidyl-1D-myo-inositol 4-phosphate (1-16:0, 2-18:1) + ADP  (nucleus)
   Genes: PIK1

1203. PI 4-P 5-kinase (1-16:0, 2-18:1), nucleus (r_2864)
   ATP + 1-phosphatidyl-1D-myo-inositol 4-phosphate (1-16:0, 2-18:1) => H+ + ADP + 1-phosphatidyl-1D-myo-inositol 4,5-bisphosphate (1-16:0, 2-18:1)  (nucleus)
   Genes: MSS4

1204. PI 4,5-P2 phospholipase C (1-16:0, 2-18:1), nucleus (r_3094)
   H2O + 1-phosphatidyl-1D-myo-inositol 4,5-bisphosphate (1-16:0, 2-18:1) => H+ + diglyceride (1-16:0, 2-18:1) + 1D-myo-inositol 1,4,5-trisphosphate  (nucleus)
   Genes: PLC1

1205. lysoPA phosphatase (18:0), cytoplasm (r_3242)
   H2O + 1-acyl-sn-glycerol 3-phosphate (18:0) => phosphate + 1-monoglyceride (18:0)  (cytoplasm)
   Genes: PHM8

1206. lysoPA phosphatase (18:1), cytoplasm (r_3243)
   1-acyl-sn-glycerol 3-phosphate (18:1) + H2O => phosphate + 1-monoglyceride (18:1)  (cytoplasm)
   Genes: PHM8

1207. lysoPA phosphatase (18:0), vacuolar membrane (r_3246)
   1-acyl-sn-glycerol 3-phosphate (18:0) + H2O => 1-monoglyceride (18:0) + phosphate  (vacuolar membrane)
   Genes: DPP1

1208. zymosteryl ester hydrolase (16:1), lipid particle (r_3260)
   zymosteryl palmitoleate + H2O => H+ + zymosterol + palmitoleate  (lipid particle)
   Genes: YEH1

1209. fatty-acid--CoA ligase (tetradecanoate), lipid particle (r_2201)
   ATP + myristate + coenzyme A <=> AMP + myristoyl-CoA + diphosphate  (lipid particle)
   Genes: FAA1 or FAA4

1210. fatty-acid--CoA ligase (dodecanoate), lipid particle (r_2200)
   ATP + laurate + coenzyme A <=> AMP + lauroyl-CoA + diphosphate  (lipid particle)
   Genes: FAA1

1211. fatty-acid--CoA ligase (arachidate), cell envelope (r_2209)
   coenzyme A + ATP + arachidate <=> AMP + diphosphate + icosanoyl-CoA  (cell envelope)
   Genes: FAA3

1212. 3-hexaprenyl-4,5-dihydroxybenzoate hydroxylase (r_0043)
   0.5 oxygen + 3-hexaprenyl-4-hydroxybenzoic acid => 3-hexaprenyl-4,5-dihydroxybenzoic acid  (cytoplasm)

1213. asparaginyl-tRNA synthetase, miotchondrial (r_0213)
   tRNA(Asn), mitchondrial + L-asparagine + ATP => AMP + diphosphate + Asn-tRNA(Asn)  (mitochondrion)
   Genes: SLM5

1214. arginyl-tRNA synthetase (r_0210)
   L-arginine + tRNA(Arg), mitchondrial + ATP => Arg-tRNA(Arg) + AMP + diphosphate  (mitochondrion)
   Genes: MSR1

1215. L-sorbitol dehydrogenase (L-sorbose-producing) (r_0691)
   L-glucitol + NAD => L-sorbose + H+ + NADH  (cytoplasm)
   Genes: SOR1

1216. lanosterol synthase (r_0698)
   (S)-2,3-epoxysqualene => lanosterol  (cytoplasm)
   Genes: ERG7

1217. cytochrome P450 lanosterol 14-alpha-demethylase (NADP) (r_0317)
   3 oxygen + lanosterol + 2 H+ + 3 NADPH => 4,4-dimethyl-5alpha-cholesta-8,14,24-trien-3beta-ol + 4 H2O + 3 NADP(+) + formate  (cytoplasm)
   Genes: NCP1 and ERG11

1218. C-14 sterol reductase (r_0231)
   NADPH + 4,4-dimethyl-5alpha-cholesta-8,14,24-trien-3beta-ol + H+ => NADP(+) + 14-demethyllanosterol  (cytoplasm)
   Genes: ERG24

1219. C-4 sterol methyl oxidase (4,4-dimethylzymosterol) (r_0241)
   14-demethyllanosterol + 3 NADPH + 3 oxygen + 3 H+ => 3 NADP(+) + 4 H2O + 4beta-methylzymosterol-4alpha-carboxylic acid  (cytoplasm)
   Genes: ERG25

1220. C-3 sterol dehydrogenase (4-methylzymosterol) (r_0235)
   NAD + 4beta-methylzymosterol-4alpha-carboxylic acid => NADH + carbon dioxide + 3-dehydro-4-methylzymosterol + H+  (cytoplasm)
   Genes: ERG26

1221. C-3 sterol keto reductase (4-methylzymosterol) (r_0236)
   NADPH + 3-dehydro-4-methylzymosterol + H+ => NADP(+) + 4alpha-methylzymosterol  (cytoplasm)
   Genes: ERG27

1222. C-4 methyl sterol oxidase (r_0238)
   oxygen + NADPH + H+ + 4alpha-methylzymosterol => NADP(+) + zymosterol intermediate 1a + H2O  (cytoplasm)
   Genes: ERG25

1223. C-4 methyl sterol oxidase (r_0239)
   oxygen + NADPH + zymosterol intermediate 1a + H+ => NADP(+) + zymosterol intermediate 1b + 2 H2O  (cytoplasm)
   Genes: ERG25

1224. C-4 methyl sterol oxidase (r_0240)
   oxygen + NADPH + zymosterol intermediate 1b + H+ => NADP(+) + zymosterol intermediate 1c + H2O  (cytoplasm)
   Genes: ERG25

1225. PI 4,5-P2 phosphatase (1-16:0, 2-18:1), ER membrane (r_3212)
   1-phosphatidyl-1D-myo-inositol 4,5-bisphosphate (1-16:0, 2-18:1) + H2O => 1-phosphatidyl-1D-myo-inositol 4-phosphate (1-16:0, 2-18:1) + phosphate  (endoplasmic reticulum membrane)
   Genes: INP54

1226. PI 4-P phosphatase (1-16:0, 2-18:1), ER membrane (r_3164)
   1-phosphatidyl-1D-myo-inositol 4-phosphate (1-16:0, 2-18:1) + H2O => 1-phosphatidyl-1D-myo-inositol (1-16:0, 2-18:1) + phosphate  (endoplasmic reticulum membrane)
   Genes: SAC1

1227. D-sorbitol dehydrogenase (D-fructose producing) (r_0323)
   D-glucitol + NAD => D-fructose + H+ + NADH  (cytoplasm)
   Genes: SOR1

1228. hexokinase (D-fructose:ATP) (r_0533)
   D-fructose + ATP => ADP + H+ + D-fructose 6-phosphate  (cytoplasm)
   Genes: HXK2 or HXK1

1229. D-arabinose 1-dehydrogenase (NAD) (r_0320)
   D-arabinose + NAD => H+ + NADH + D-arabinono-1,4-lactone  (cytoplasm)
   Genes: ARA2

1230. PI 4,5-P2 phosphatase (1-18:0, 2-16:1), ER membrane (r_3210)
   1-phosphatidyl-1D-myo-inositol 4,5-bisphosphate (1-18:0, 2-16:1) + H2O => 1-phosphatidyl-1D-myo-inositol 4-phosphate (1-18:0, 2-16:1) + phosphate  (endoplasmic reticulum membrane)
   Genes: INP54

1231. PI 4-P phosphatase (1-18:0, 2-16:1), ER membrane (r_3162)
   1-phosphatidyl-1D-myo-inositol 4-phosphate (1-18:0, 2-16:1) + H2O => 1-phosphatidyl-1D-myo-inositol (1-18:0, 2-16:1) + phosphate  (endoplasmic reticulum membrane)
   Genes: SAC1

1232. 3',5'-cyclic-nucleotide phosphodiesterase (r_0036)
   H2O + 3',5'-cyclic GMP => H+ + GMP  (cytoplasm)
   Genes: PDE2

1233. 3',5'-cyclic-nucleotide phosphodiesterase (r_0037)
   3',5'-cyclic CMP + H2O => H+ + CMP  (cytoplasm)
   Genes: PDE2

1234. 3',5'-cyclic-nucleotide phosphodiesterase (r_0034)
   H2O + 3',5'-cyclic dAMP => dAMP + H+  (cytoplasm)
   Genes: PDE2

1235. 5'-nucleotidase (dAMP) (r_1614)
   dAMP + H2O => phosphate + 2'-deoxyadenosine  (cytoplasm)

1236. deoxyadenosine deaminase (r_0328)
   H2O + H+ + 2'-deoxyadenosine => 2'-deoxyinosine + ammonium  (cytoplasm)
   Genes: AAH1

1237. 3',5'-cyclic-nucleotide phosphodiesterase (r_0035)
   H2O + 3',5'-cyclic IMP => H+ + IMP  (cytoplasm)
   Genes: PDE2

1238. isa M(IP)2C (r_1493)
   inositol phosphomannosylinositol phosphoceramide B (C24) => 0.967742 inositol phosphomannosylinositol phosphoceramide  (endoplasmic reticulum)

1239. isa M(IP)2C (r_1492)
   inositol phosphomannosylinositol phosphoceramide B' (C26) => inositol phosphomannosylinositol phosphoceramide  (endoplasmic reticulum)

1240. isa M(IP)2C (r_1491)
   inositol phosphomannosylinositol phosphoceramide B' (C24) => 0.967742 inositol phosphomannosylinositol phosphoceramide  (endoplasmic reticulum)

1241. isa M(IP)2C (r_1490)
   inositol phosphomannosylinositol phosphoceramide A (C26) => inositol phosphomannosylinositol phosphoceramide  (endoplasmic reticulum)

1242. isa M(IP)2C (r_1497)
   inositol phosphomannosylinositol phosphoceramide D (C24) => 0.967742 inositol phosphomannosylinositol phosphoceramide  (endoplasmic reticulum)

1243. isa M(IP)2C (r_1496)
   inositol phosphomannosylinositol phosphoceramide C (C26) => inositol phosphomannosylinositol phosphoceramide  (endoplasmic reticulum)

1244. isa M(IP)2C (r_1495)
   inositol phosphomannosylinositol phosphoceramide C (C24) => 0.967742 inositol phosphomannosylinositol phosphoceramide  (endoplasmic reticulum)

1245. isa M(IP)2C (r_1494)
   inositol phosphomannosylinositol phosphoceramide B (C26) => inositol phosphomannosylinositol phosphoceramide  (endoplasmic reticulum)

1246. isa M(IP)2C (r_1499)
   inositol phosphomannosylinositol phosphoceramide A (C24) => 0.967742 inositol phosphomannosylinositol phosphoceramide  (mitochondrion)

1247. isa complex sphingolipid (r_1362)
   inositol phosphomannosylinositol phosphoceramide => complex sphingolipid  (mitochondrion)

1248. isa M(IP)2C (r_1498)
   inositol phosphomannosylinositol phosphoceramide D (C26) => inositol phosphomannosylinositol phosphoceramide  (endoplasmic reticulum)

1249. squalene epoxidase (NADP) (r_1011)
   oxygen + NADPH + squalene + H+ => NADP(+) + H2O + (S)-2,3-epoxysqualene  (endoplasmic reticulum)
   Genes: ERG1

1250. squalene epoxidase (NAD) (r_1010)
   NADH + oxygen + squalene + H+ => H2O + NAD + (S)-2,3-epoxysqualene  (endoplasmic reticulum)
   Genes: ERG1

1251. PS decarboxylase (1-16:0, 2-16:1), vacuolar membrane (r_2480)
   H+ + phosphatidyl-L-serine (1-16:0, 2-16:1) => phosphatidylethanolamine (1-16:0, 2-16:1) + carbon dioxide  (vacuolar membrane)
   Genes: PSD2

1252. PS decarboxylase (1-18:1, 2-16:1), vacuolar membrane (r_2483)
   H+ + phosphatidyl-L-serine (1-18:1, 2-16:1) => carbon dioxide + phosphatidylethanolamine (1-18:1, 2-16:1)  (vacuolar membrane)
   Genes: PSD2

1253. PS decarboxylase (1-18:1, 2-18:1), vacuolar membrane (r_2487)
   H+ + phosphatidyl-L-serine (1-18:1, 2-18:1) => phosphatidylethanolamine (1-18:1, 2-18:1) + carbon dioxide  (vacuolar membrane)
   Genes: PSD2

1254. PS decarboxylase (1-18:0, 2-18:1), vacuolar membrane (r_2486)
   H+ + phosphatidyl-L-serine (1-18:0, 2-18:1) => carbon dioxide + phosphatidylethanolamine (1-18:0, 2-18:1)  (vacuolar membrane)
   Genes: PSD2

1255. PS decarboxylase (1-16:0, 2-16:1), Golgi membrane (r_2472)
   phosphatidyl-L-serine (1-16:0, 2-16:1) + H+ => phosphatidylethanolamine (1-16:0, 2-16:1) + carbon dioxide  (Golgi membrane)
   Genes: PSD2

1256. PS decarboxylase (1-16:1, 2-16:1), Golgi membrane (r_2473)
   phosphatidyl-L-serine (1-16:1, 2-16:1) + H+ => carbon dioxide + phosphatidylethanolamine (1-16:1, 2-16:1)  (Golgi membrane)
   Genes: PSD2

1257. PS decarboxylase (1-18:0, 2-16:1), Golgi membrane (r_2474)
   phosphatidyl-L-serine (1-18:0, 2-16:1) + H+ => carbon dioxide + phosphatidylethanolamine (1-18:0, 2-16:1)  (Golgi membrane)
   Genes: PSD2

1258. PS decarboxylase (1-18:1, 2-16:1), Golgi membrane (r_2475)
   phosphatidyl-L-serine (1-18:1, 2-16:1) + H+ => phosphatidylethanolamine (1-18:1, 2-16:1) + carbon dioxide  (Golgi membrane)
   Genes: PSD2

1259. PS decarboxylase (1-16:0, 2-18:1), Golgi membrane (r_2476)
   phosphatidyl-L-serine (1-16:0, 2-18:1) + H+ => phosphatidylethanolamine (1-16:0, 2-18:1) + carbon dioxide  (Golgi membrane)
   Genes: PSD2

1260. PS decarboxylase (1-16:1, 2-18:1), Golgi membrane (r_2477)
   phosphatidyl-L-serine (1-16:1, 2-18:1) + H+ => carbon dioxide + phosphatidylethanolamine (1-16:1, 2-18:1)  (Golgi membrane)
   Genes: PSD2

1261. L-1-pyrroline-3-hydroxy-5-carboxylate spontaneous conversion to L-4-hydroxyglutamate semialdehyde (r_1871)
   H+ + 1-pyrroline-3-hydroxy-5-carboxylic acid + H2O => L-4-hydroxyglutamic semialdehyde  (mitochondrion)

1262. L-4-hydroxyglutamate semialdehyde dehydrogenase (r_0673)
   NAD + L-4-hydroxyglutamic semialdehyde + H2O <=> NADH + 2 H+ + erythro-4-hydroxy-L-glutamic acid  (mitochondrion)
   Genes: PUT2

1263. L-1-pyrroline-3-hydroxy-5-carboxylate dehydrogenase (r_0672)
   NAD + 1-pyrroline-3-hydroxy-5-carboxylic acid + 2 H2O <=> NADH + H+ + erythro-4-hydroxy-L-glutamic acid  (mitochondrion)
   Genes: PUT2

1264. fecosteryl ester hydrolase (18:1), lipid particle (r_3257)
   fecosteryl oleate + H2O => H+ + oleate + fecosterol  (lipid particle)
   Genes: YEH1

1265. fecosteryl ester hydrolase (16:1), lipid particle (r_3256)
   fecosteryl palmitoleate + H2O => H+ + palmitoleate + fecosterol  (lipid particle)
   Genes: YEH1

1266. episteryl ester hydrolase (18:1), lipid particle (r_3255)
   episteryl oleate + H2O => H+ + oleate + episterol  (lipid particle)
   Genes: YEH1

1267. episteryl ester hydrolase (16:1), lipid particle (r_3254)
   episteryl palmitoleate + H2O => H+ + palmitoleate + episterol  (lipid particle)
   Genes: YEH1

1268. ergosteryl ester hydrolase (18:1), lipid particle (r_3253)
   ergosteryl oleate + H2O => H+ + oleate + ergosterol  (lipid particle)
   Genes: TGL1 or YEH1

1269. ergosteryl ester hydrolase (16:1), lipid particle (r_3252)
   ergosteryl palmitoleate + H2O => H+ + palmitoleate + ergosterol  (lipid particle)
   Genes: TGL1 or YEH1

1270. PC phospholipase A2 (1-16:0, 2-16:1), lipid particle (r_3316)
   phosphatidylcholine (1-16:0, 2-16:1) + H2O => H+ + 1-acylglycerophosphocholine (16:0) + palmitoleate  (lipid particle)
   Genes: TGL4

1271. 2-oxo-4-methyl-3-carboxypentanoate decarboxylation (r_0030)
   H+ + (2S)-2-isopropyl-3-oxosuccinate => 4-methyl-2-oxopentanoate + carbon dioxide  (mitochondrion)
   Genes: BAT1

1272. PE phospholipase A2 (1-18:1, 2-16:1), lipid particle (r_3327)
   phosphatidylethanolamine (1-18:1, 2-16:1) + H2O => H+ + palmitoleate + 1-acylglycerophosphoethanolamine (18:1)  (lipid particle)
   Genes: TGL4

1273. PE phospholipase A2 (1-18:0, 2-16:1), lipid particle (r_3326)
   phosphatidylethanolamine (1-18:0, 2-16:1) + H2O => H+ + palmitoleate + 1-acylglycerophosphoethanolamine (18:0)  (lipid particle)
   Genes: TGL4

1274. PE phospholipase A2 (1-16:1, 2-16:1), lipid particle (r_3325)
   phosphatidylethanolamine (1-16:1, 2-16:1) + H2O => H+ + 1-acylglycerophosphoethanolamine (16:1) + palmitoleate  (lipid particle)
   Genes: TGL4

1275. PE phospholipase A2 (1-16:0, 2-16:1), lipid particle (r_3324)
   phosphatidylethanolamine (1-16:0, 2-16:1) + H2O => H+ + palmitoleate + 1-acylglycerophosphoethanolamine (16:0)  (lipid particle)
   Genes: TGL4

1276. PC phospholipase A2 (1-18:1, 2-18:1), lipid particle (r_3323)
   phosphatidylcholine (1-18:1, 2-18:1) + H2O => H+ + 1-acylglycerophosphocholine (18:1) + oleate  (lipid particle)
   Genes: TGL4

1277. PC phospholipase A2 (1-18:0, 2-18:1), lipid particle (r_3322)
   phosphatidylcholine (1-18:0, 2-18:1) + H2O => H+ + oleate + 1-acylglycerophosphocholine (18:0)  (lipid particle)
   Genes: TGL4

1278. PC phospholipase A2 (1-16:1, 2-18:1), lipid particle (r_3321)
   phosphatidylcholine (1-16:1, 2-18:1) + H2O => H+ + 1-acylglycerophosphocholine (16:1) + oleate  (lipid particle)
   Genes: TGL4

1279. PC phospholipase A2 (1-16:0, 2-18:1), lipid particle (r_3320)
   phosphatidylcholine (1-16:0, 2-18:1) + H2O => H+ + 1-acylglycerophosphocholine (16:0) + oleate  (lipid particle)
   Genes: TGL4

1280. arabinose reductase (r_0205)
   L-arabinose + NADPH + H+ => NADP(+) + L-arabinitol  (cytoplasm)
   Genes: GRE3

1281. Aminobutyraldehyde dehydrogenase (r_0201)
   4-aminobutanal + NAD + H2O => NADH + 2 H+ + gamma-aminobutyrate  (mitochondrion)
   Genes: ALD4

1282. PC phospholipase A2 (1-18:0, 2-16:1), lipid particle (r_3318)
   phosphatidylcholine (1-18:0, 2-16:1) + H2O => H+ + palmitoleate + 1-acylglycerophosphocholine (18:0)  (lipid particle)
   Genes: TGL4

1283. PC phospholipase A2 (1-18:1, 2-16:1), lipid particle (r_3319)
   phosphatidylcholine (1-18:1, 2-16:1) + H2O => H+ + 1-acylglycerophosphocholine (18:1) + palmitoleate  (lipid particle)
   Genes: TGL4

1284. L-asparaginase (r_0680)
   L-asparagine + H2O => ammonium + L-aspartate  (extracellular)
   Genes: ASP3-4 or ASP3-1 or ASP3-3 or ASP3-2

1285. L-hydroxyproline reductase (NADP) (r_0687)
   2 H+ + NADPH + 1-pyrroline-3-hydroxy-5-carboxylic acid => L-proline + NADP(+)  (cytoplasm)
   Genes: PRO3

1286. GPI-anchor assembly, step 2 (r_0518)
   6-(N-acetyl-alpha-D-glucosaminyl)-1-phosphatidyl-1D-myo-inositol + H2O <=> 6-(alpha-D-glucosaminyl)-1-phosphatidyl-1D-myo-inositol + H+ + acetate  (endoplasmic reticulum)
   Genes: GPI12

1287. acylation of GPI inositol at 2 position, GPI-anchor assembly, step 3 (r_0137)
   6-(alpha-D-glucosaminyl)-1-phosphatidyl-1D-myo-inositol + palmitoyl-CoA <=> coenzyme A + 6-(alpha-D-glucosaminyl)-O-acyl-1-phosphatidyl-1D-myo-inositol  (endoplasmic reticulum)
   Genes: GWT1

1288. fatty-acid--CoA ligase (cerotic acid), cell envelope (r_2212)
   coenzyme A + ATP + cerotic acid <=> AMP + hexacosanoyl-CoA + diphosphate  (cell envelope)
   Genes: FAA3

1289. isa M(IP)2C (r_1507)
   inositol phosphomannosylinositol phosphoceramide D (C24) => 0.967742 inositol phosphomannosylinositol phosphoceramide  (mitochondrion)

1290. dihydoorotic acid dehydrogenase (r_0339)
   oxygen + (S)-dihydroorotate => hydrogen peroxide + orotate  (cytoplasm)
   Genes: URA1

1291. fatty-acid--CoA ligase (behenate), ER membrane (r_2213)
   behenate + ATP + coenzyme A <=> AMP + diphosphate + docosanoyl-CoA  (endoplasmic reticulum membrane)
   Genes: FAT1

1292. elongase II or III (3-oxotetracosanoyl-CoA) (r_2159)
   H+ + malonyl-CoA + docosanoyl-CoA => 3-oxotetracosanoyl-CoA + carbon dioxide + coenzyme A  (endoplasmic reticulum membrane)
   Genes: ELO2 or ELO3

1293. B-ketoacyl-CoA reductase (3-hydroxytetracosanoyl-CoA) (r_2166)
   H+ + NADPH + 3-oxotetracosanoyl-CoA => 3-hydroxytetracosanoyl-CoA + NADP(+)  (endoplasmic reticulum membrane)
   Genes: IFA38